One subsystem of AGORA2 Acinetobacter baumannii ABNIH18, a genome-scale metabolic model of Acinetobacter baumannii ABNIH18, version 2.01: 12 reactions and 13 genes.

1. 4-amino-5-hydroxymethyl-2-methylpyrimidine synthetase
   5-amino-1-(5-phospho-D-ribosyl)imidazole + H2O => 4-Amino-5-hydroxymethyl-2-methylpyrimidine + glycolaldehyde + 0.5 O2 + phosphate  (cytosol)
   Genes: ABNIH18_RS28160

2. hydroxymethylpyrimidine kinase (ATP), EC 2.7.1.49
   4-Amino-5-hydroxymethyl-2-methylpyrimidine + ATP => 4-Amino-2-methyl-5-phosphomethylpyrimidine + ADP + H+  (cytosol)
   Genes: ABNIH18_RS35750

3. phosphomethylpyrimidine kinase, EC 2.7.4.7
   4-Amino-2-methyl-5-phosphomethylpyrimidine + ATP => 2-Methyl-4-amino-5-hydroxymethylpyrimidine diphosphate + ADP  (cytosol)
   Genes: 1094482.3.3109_18.peg

4. thiamine-phosphate diphosphorylase, EC 2.5.1.3
   2-Methyl-4-amino-5-hydroxymethylpyrimidine diphosphate + 4-Methyl-5-(2-phosphoethyl)-thiazole + H+ => Diphosphate + Thiamin monophosphate  (cytosol)
   Genes: ABNIH18_RS24565

5. thiamine-phosphate kinase, EC 2.7.4.16
   ATP + Thiamin monophosphate => ADP + Thiamine diphosphate  (cytosol)
   Genes: ABNIH18_RS29020

6. Thiamine-phosphate diphosphorylase
   2-Methyl-4-amino-5-hydroxymethylpyrimidine diphosphate + 4-Methyl-5-[2-(phosphonooxy)ethyl]-1,3-thiazole-2-carboxylate + 2 H+ <=> CO2 + Diphosphate + Thiamin monophosphate  (cytosol)
   Genes: 1094482.3.779_5.peg

7. 4-amino-2-methyl-5-phosphomethylpyrimidine synthetase
   5-amino-1-(5-phospho-D-ribosyl)imidazole + H2O + NAD+ => 4-Amino-2-methyl-5-phosphomethylpyrimidine + 2 Formate + 3 H+ + NADH  (cytosol)

8. Glycine oxidase, EC 1.4.3.19
   Glycine + O2 => Hydrogen peroxide + Iminoglycine  (cytosol)
   Genes: 1094482.3.2303.peg

9. Thiazole synthase
   1-deoxy-D-xylulose 5-phosphate + Iminoglycine + Thiocarboxy-[ThiS protein] <=> 2-[(2R,5Z)-2-Carboxy-4-methylthiazol-5(2H)-ylidene]ethyl phosphate + 2 H2O + H+ + [ThiS protein]  (cytosol)
   Genes: 1094482.3.74.peg

10. Glycine oxidase, EC 1.4.3.19, 1.4.3.3
   Glycine + H2O + O2 => glyoxylate + Hydrogen peroxide + Ammonium  (cytosol)
   Genes: ABNIH18_RS31880

11. hydroxyethylthiazole kinase, EC 2.7.1.50
   4-Methyl-5-(2-hydroxyethyl)-thiazole + ATP => 4-Methyl-5-(2-phosphoethyl)-thiazole + ADP + H+  (cytosol)
   Genes: ABNIH18_RS33755

12. thiazole phosphate synthesis
   ATP + L-cysteine + 1-deoxy-D-xylulose 5-phosphate + L-tyrosine => 4-Hydroxy-benzyl alcohol + 4-Methyl-5-(2-phosphoethyl)-thiazole + L-alanine + AMP + CO2 + H2O + H+ + Diphosphate  (cytosol)
   Genes: unknown gene and ABNIH18_RS29735 and unknown gene and ABNIH18_RS21135 and ABNIH18_RS21140 and unknown gene

Subsystem: Thiamine metabolism